Pathway: Aminoacyl-tRNA biosynthesis - Azospirillum sp. TSH58
KEGG pathway azt00970
Organism: Azospirillum sp. TSH58 (Prokaryotes > Bacteria > Alphaproteobacteria > Azospirillum)
Genes are placed on KEGG's reference pathway by orthology. The organism may not use every step.
Only part of this genome's gene assignments is listed here.
Class: Genetic Information Processing > Translation

Reactions
  L-Tyrosine => L-Tyrosyl-tRNA(Tyr). ATP + L-Tyrosine + tRNA(Tyr) <=> AMP + Diphosphate + L-Tyrosyl-tRNA(Tyr) (R02918, EC 6.1.1.1). Catalysed by tyrosyl-tRNA synthetase: TSH58p_07400, TSH58p_27130.
  L-Alanine => L-Alanyl-tRNA. ATP + L-Alanine + tRNA(Ala) <=> AMP + Diphosphate + L-Alanyl-tRNA (R03038, EC 6.1.1.7). Catalysed by alanyl-tRNA synthetase: TSH58p_15530.
  L-Arginine => L-Arginyl-tRNA(Arg). ATP + L-Arginine + tRNA(Arg) <=> AMP + Diphosphate + L-Arginyl-tRNA(Arg) (R03646, EC 6.1.1.19). Catalysed by arginyl-tRNA synthetase: TSH58p_22505.
  L-Asparaginyl-tRNA(Asn) => L-Aspartyl-tRNA(Asn). L-Asparaginyl-tRNA(Asn) + L-Glutamate + Orthophosphate + ADP <=> L-Aspartyl-tRNA(Asn) + L-Glutamine + ATP + H2O (R04212, EC 6.3.5.6). Catalysed by aspartyl-tRNA(Asn)/glutamyl-tRNA(Gln) amidotransferase subunit A: TSH58p_02220, TSH58p_02945, TSH58p_20785, TSH58p_20950, TSH58p_28945, TSH58p_31935; aspartyl-tRNA(Asn)/glutamyl-tRNA(Gln) amidotransferase subunit B: TSH58p_28950; aspartyl-tRNA(Asn)/glutamyl-tRNA(Gln) amidotransferase subunit C: TSH58p_28940.
  L-Cysteine => L-Cysteinyl-tRNA(Cys). ATP + L-Cysteine + tRNA(Cys) <=> AMP + Diphosphate + L-Cysteinyl-tRNA(Cys) (R03650, EC 6.1.1.16). Catalysed by cysteinyl-tRNA synthetase: TSH58p_08875.
  Glutaminyl-tRNA => L-Glutamyl-tRNA(Gln). Glutaminyl-tRNA + L-Glutamate + Orthophosphate + ADP <=> L-Glutamyl-tRNA(Gln) + L-Glutamine + ATP + H2O (R03905, EC 6.3.5.7). Catalysed by aspartyl-tRNA(Asn)/glutamyl-tRNA(Gln) amidotransferase subunit A: TSH58p_02220, TSH58p_02945, TSH58p_20785, TSH58p_20950, TSH58p_28945, TSH58p_31935; aspartyl-tRNA(Asn)/glutamyl-tRNA(Gln) amidotransferase subunit B: TSH58p_28950; aspartyl-tRNA(Asn)/glutamyl-tRNA(Gln) amidotransferase subunit C: TSH58p_28940.
  Glycine => Glycyl-tRNA(Gly). ATP + Glycine + tRNA(Gly) <=> AMP + Diphosphate + Glycyl-tRNA(Gly) (R03654, EC 6.1.1.14). Catalysed by glycyl-tRNA synthetase alpha chain: TSH58p_14485; glycyl-tRNA synthetase beta chain: TSH58p_14490.
  L-Histidine => L-Histidyl-tRNA(His). ATP + L-Histidine + tRNA(His) <=> AMP + Diphosphate + L-Histidyl-tRNA(His) (R03655, EC 6.1.1.21). Catalysed by histidyl-tRNA synthetase: TSH58p_08620.
  L-Isoleucine => L-Isoleucyl-tRNA(Ile). ATP + L-Isoleucine + tRNA(Ile) <=> AMP + Diphosphate + L-Isoleucyl-tRNA(Ile) (R03656, EC 6.1.1.5). Catalysed by isoleucyl-tRNA synthetase: TSH58p_08155.
  L-Leucine => L-Leucyl-tRNA. ATP + L-Leucine + tRNA(Leu) <=> AMP + Diphosphate + L-Leucyl-tRNA (R03657, EC 6.1.1.4). Catalysed by leucyl-tRNA synthetase: TSH58p_10980.
  L-Lysine => L-Lysyl-tRNA. ATP + L-Lysine + tRNA(Lys) <=> AMP + Diphosphate + L-Lysyl-tRNA (R03658, EC 6.1.1.6). Catalysed by lysyl-tRNA synthetase, class I: TSH58p_09410.
  L-Methionine => L-Methionyl-tRNA. ATP + L-Methionine + tRNA(Met) <=> AMP + Diphosphate + L-Methionyl-tRNA (R03659, EC 6.1.1.10). Catalysed by methionyl-tRNA synthetase: TSH58p_04530.
  L-Methionyl-tRNA + 10-Formyltetrahydrofolate <=> Tetrahydrofolate + N-Formylmethionyl-tRNA (R03940, EC 2.1.2.9). Catalysed by methionyl-tRNA formyltransferase: TSH58p_13210.
  L-Phenylalanine => L-Phenylalanyl-tRNA(Phe). ATP + L-Phenylalanine + tRNA(Phe) <=> AMP + Diphosphate + L-Phenylalanyl-tRNA(Phe) (R03660, EC 6.1.1.20). Catalysed by phenylalanyl-tRNA synthetase alpha chain: TSH58p_11910; phenylalanyl-tRNA synthetase beta chain: TSH58p_11915.
  L-Proline => L-Prolyl-tRNA(Pro). ATP + L-Proline + tRNA(Pro) <=> AMP + Diphosphate + L-Prolyl-tRNA(Pro) (R03661, EC 6.1.1.15). Catalysed by prolyl-tRNA synthetase: TSH58p_05805.
  L-Serine => L-Seryl-tRNA(Ser). ATP + L-Serine + tRNA(Ser) <=> AMP + Diphosphate + L-Seryl-tRNA(Ser) (R03662, EC 6.1.1.11). Catalysed by seryl-tRNA synthetase: TSH58p_22450.
  L-Threonine => L-Threonyl-tRNA(Thr). ATP + L-Threonine + tRNA(Thr) <=> AMP + Diphosphate + L-Threonyl-tRNA(Thr) (R03663, EC 6.1.1.3). Catalysed by threonyl-tRNA synthetase: TSH58p_09185.
  L-Tryptophan => L-Tryptophanyl-tRNA(Trp). ATP + L-Tryptophan + tRNA(Trp) <=> AMP + Diphosphate + L-Tryptophanyl-tRNA(Trp) (R03664, EC 6.1.1.2). Catalysed by tryptophanyl-tRNA synthetase: trpS (TSH58p_10750).
  L-Valine => L-Valyl-tRNA(Val). ATP + L-Valine + tRNA(Val) <=> AMP + Diphosphate + L-Valyl-tRNA(Val) (R03665, EC 6.1.1.9). Catalysed by valyl-tRNA synthetase: TSH58p_04495.
  L-Aspartate => L-Aspartyl-tRNA(Asp). tRNA(Asp) + L-Aspartate + ATP <=> L-Aspartyl-tRNA(Asp) + Diphosphate + AMP (R05577, EC 6.1.1.12). Catalysed by aspartyl-tRNA synthetase: TSH58p_28420.
  L-Glutamate => L-Glutamyl-tRNA(Glu). tRNA(Glu) + L-Glutamate + ATP <=> L-Glutamyl-tRNA(Glu) + Diphosphate + AMP (R05578, EC 6.1.1.17). Catalysed by glutamyl-tRNA synthetase: TSH58p_05670, TSH58p_08870.
  L-Serine => L-Seryl-tRNA(Sec). ATP + L-Serine + tRNA(Sec) <=> AMP + Diphosphate + L-Seryl-tRNA(Sec) (R08218, EC 6.1.1.11). Catalysed by seryl-tRNA synthetase: TSH58p_22450.

Other genes on the map
  TSH58p_27085: tRNA-Asn [K14220]
  TSH58p_01735: tRNA-Ile [K14227]
  TSH58p_19995: tRNA-Phe [K14231]
  TSH58p_07045: tRNA-Tyr [K14236]
